L-tryptophan degradation to 2-amino-3-carboxymuconate semialdehyde in an organism or community that the file does not name
Subsystem of Mergem of draft translated to metanetx (mergem v1.1.0) (natJimenez/eukaryo_methods), a genome-scale metabolic model of an organism or community that the file does not name. It holds 4 reactions and 7 genes.
The model file names no subsystems; reactions are grouped by the subsystem or pathway that their identifiers have in BiGG, VMH, KEGG or MetaCyc, so a group may be only a fragment of its pathway.

1. 3-hydroxy-L-kynurenine hydrolase
   3-hydroxy-L-kynurenine + H2O → H+ + 3-hydroxyanthranilate + L-alanine  (cytosol)
   Genes: gp_EGV__NINE____EIGHT____FIVE____SEVEN____FOUR______FOUR____SIX______ONE__

2. 3-hydroxyanthranilate 3,4-dioxygenase
   3-hydroxyanthranilate + oxygen → H+ + 2-amino-3-carboxymuconate-6-semialdehyde  (cytosol)
   Genes: gp_EGW__ZERO____THREE____ONE____EIGHT____THREE______FOUR____SIX______ONE__

3. tryptophan 2,3-dioxygenase
   L-tryptophan + oxygen → N-Formyl-L-kynurenine  (cytosol)
   Genes: gp_EGV__NINE____FIVE____TWO____TWO____NINE______FOUR____SIX______ONE__ or gp_EGW__ZERO____EIGHT____NINE____ZERO____EIGHT______FOUR____SIX______ONE__ or gp_EGV__NINE____FIVE____NINE____SIX____EIGHT______FOUR____SIX______ONE__ or gp_EGV__NINE____FIVE____TWO____THREE____ZERO______FOUR____SIX______ONE__

4. kynurenine formamidase
   N-Formyl-L-kynurenine + H2O → L-kynurenine + formate + H+  (cytosol)
   Genes: gp_EGV__NINE____SEVEN____EIGHT____NINE____ONE______FOUR____SIX______ONE__